Organism: Homo sapiens
Category: Metabolite Pathway / Metabolic

## Description
A triglyceride (TG, triacylglycerol, TAG, or triacylglyceride) is an ester derived from glycerol and three fatty acids. Triglycerides are the main constituents of body fat in humans and other animals, as well as vegetable fat. They are also present in the blood to enable the bidirectional transference of adipose fat and blood glucose from the liver, and are a major component of human skin oils. (Wikipedia) De novo biosynthesis of triglycerides is also known as the phosphatidic acid pathway, and it is mainly associated with the liver and adipose tissue. All membrane-localized enzymes are coloured dark green in the image. First, dihydroxyacetone phosphate (or glycerone phosphate) from glycolysis is used by the cytosolic enzyme glycerol-3-phosphate dehydrogenase [NAD(+)] to synthesize sn-glycerol 3-phosphate. Second, the mitochondrial outer membrane enzyme glycerol-3-phosphate acyltransferase esterifies an acyl-group to the sn-1 position of sn-glycerol 3-phosphate to form 1-acyl-sn-glycerol 3-phosphate (lysophosphatidic acid or LPA). The next three steps are localized to the endoplasmic reticulum membrane. The enzyme 1-acyl-sn-glycerol-3-phosphate acyltransferase converts LPA into phosphatidic acid (1,2-diacyl-sn-glycerol 3-phosphate) by esterifying an acyl-group to the sn-2 position of the glycerol backbone. Next, magnesium-dependent phosphatidate phosphatase catalyzes the conversion of phosphatidic acid into diacylglycerol. Last, the enzyme diacylglycerol O-acyltransferase synthesizes triacylglycerol from diacylglycerol and a fatty acyl-CoA.

## Steps
1. NADH + Dihydroxyacetone phosphate + Hydrogen Ion => NAD + Glycerol 3-phosphate; catalyst: Glycerol-3-phosphate dehydrogenase [NAD(+)], cytoplasmic (GPD1)
2. Meadoyl-CoA + Glycerol 3-phosphate => Coenzyme A + LPA(20:3(5Z,8Z,11Z)/0:0); catalyst: Glycerol-3-phosphate acyltransferase 1, mitochondrial (GPAM)
3. Meadoyl-CoA + LPA(20:3(5Z,8Z,11Z)/0:0) => Coenzyme A + PA(20:3(5Z,8Z,11Z)/20:3(5Z,8Z,11Z)); catalyst: 1-acyl-sn-glycerol-3-phosphate acyltransferase alpha (AGPAT1)
4. Water + PA(20:3(5Z,8Z,11Z)/20:3(5Z,8Z,11Z)) => DG(20:3(5Z,8Z,11Z)/20:3(5Z,8Z,11Z)/0:0) + Phosphate; catalyst: Phosphatidate phosphatase LPIN1 (LPIN1)
5. DG(20:3(5Z,8Z,11Z)/20:3(5Z,8Z,11Z)/0:0) + Eicosatetraenoyl-CoA => Coenzyme A + TG(20:3(5Z,8Z,11Z)/20:3(5Z,8Z,11Z)/20:4(8Z,11Z,14Z,17Z)); catalyst: Diacylglycerol O-acyltransferase 1 (DGAT1)

## Linked pathways
Glycolysis via Dihydroxyacetone phosphate

## Proteins
Glycerol-3-phosphate acyltransferase 1, mitochondrial (GPAM, Q9HCL2); Glycerol-3-phosphate dehydrogenase [NAD(+)], cytoplasmic (GPD1, P21695); 1-acyl-sn-glycerol-3-phosphate acyltransferase alpha (AGPAT1, Q99943); Diacylglycerol O-acyltransferase 1 (DGAT1, O75907); Phosphatidate phosphatase LPIN1 (LPIN1, Q14693)

## Metabolites
Coenzyme A; DG(20:3(5Z,8Z,11Z)/20:3(5Z,8Z,11Z)/0:0); Dihydroxyacetone phosphate; Eicosatetraenoyl-CoA; Glycerol 3-phosphate; Hydrogen Ion; LPA(20:3(5Z,8Z,11Z)/0:0); Meadoyl-CoA; NAD; NADH; PA(20:3(5Z,8Z,11Z)/20:3(5Z,8Z,11Z)); Phosphate; TG(20:3(5Z,8Z,11Z)/20:3(5Z,8Z,11Z)/20:4(8Z,11Z,14Z,17Z)); Water

## References
PMID 18238778, PMID 21873652, PMID 16214399, PMID 8944226, PMID 24549054, PMID 7772607, PMID 14702039, PMID 17974005

Pathway: De Novo Triacylglycerol Biosynthesis TG(20:3(5Z,8Z,11Z)/20:3(5Z,8Z,11Z)/20:4(8Z,11Z,14Z,17Z)) (SMP0023185, PW024060)